Pentose phosphate pathway in Bifidobacterium callitrichos
Subsystem of 762209.0 (lanl/friendlyNets), a genome-scale metabolic model of Bifidobacterium callitrichos. It holds 11 reactions and 11 genes.
The model file names no subsystems; reactions are grouped by the subsystem or pathway that their identifiers have in BiGG, VMH, KEGG or MetaCyc, so a group may be only a fragment of its pathway.

1. ATP:D-ribose 5-phosphotransferase, EC 2.7.1.15
   ATP + D-Ribose -> ADP + H+ + ribose-5-phosphate  (cytosol)
   Genes: EMB92_RS01755

2. D-ribose-5-phosphate aldose-ketose-isomerase, EC 5.3.1.6
   ribose-5-phosphate <-> D-Ribulose5-phosphate  (cytosol)
   Genes: rpiA

3. D-Ribulose-5-phosphate 3-epimerase, EC 5.1.3.1
   D-Ribulose5-phosphate <-> D-Xylulose5-phosphate  (cytosol)
   Genes: rpe

4. D-Xylulose 5-phosphate D-glyceraldehyde-3-phosphate-lyase (adding phosphate; acetyl-phosphate-forming), EC 4.1.2.22, 4.1.2.9
   Phosphate + D-Xylulose5-phosphate -> H2O + Glyceraldehyde3-phosphate + Acetylphosphate  (cytosol)
   Genes: EMB92_RS02650

5. sedoheptulose-7-phosphate:D-glyceraldehyde-3-phosphate glyceronetransferase, EC 2.2.1.2
   Sedoheptulose7-phosphate + Glyceraldehyde3-phosphate <-> D-fructose-6-phosphate + D-Erythrose4-phosphate  (cytosol)
   Genes: tal

6. Sedoheptulose-7-phosphate:D-glyceraldehyde-3-phosphate glycolaldehyde transferase, EC 2.2.1.1
   Glyceraldehyde3-phosphate + Sedoheptulose7-phosphate <-> ribose-5-phosphate + D-Xylulose5-phosphate  (cytosol)
   Genes: tkt

7. ATP:D-ribose-5-phosphate diphosphotransferase, EC 2.7.6.1
   ATP + ribose-5-phosphate <-> AMP + H+ + PRPP  (cytosol)
   Genes: EMB92_RS09895 or EMB92_RS02660

8. 6-Phospho-D-glucono-1,5-lactone lactonohydrolase, EC 3.1.1.31
   6-phospho-D-glucono-1-5-lactone + H2O -> H+ + 6-Phospho-D-gluconate  (cytosol)
   Genes: EMB92_RS09855

9. 6-Phospho-D-gluconate:NADP+ 2-oxidoreductase (decarboxylating), EC 1.1.1.351, 1.1.1.44
   NADP + 6-Phospho-D-gluconate -> NADPH + CO2 + D-Ribulose5-phosphate  (cytosol)
   Genes: gnd or gnd

10. Deoxyribokinase, EC 2.7.1.15
   deoxyribose-5-phosphate + ADP + H+ <-> Thyminose + ATP  (cytosol)
   Genes: EMB92_RS01755

11. ATP:D-Gluconate 6-phosphotransferase, EC 2.7.1.12
   GLCN + ATP -> ADP + H+ + 6-Phospho-D-gluconate  (cytosol)
   Genes: EMB92_RS03345

Genes: rpiA, EMB92_RS01755, rpe, EMB92_RS09855, tal, EMB92_RS09895, EMB92_RS02660, gnd, EMB92_RS02650, tkt, EMB92_RS03345